Path2Models BMID000000140779: Reactions with no subsystem (part 1 of 6)
Organism: Shewanella halifaxensis (strain HAW-EB4)
864 reactions and 720 genes.

1. hydrogen:ferredoxin oxidoreductase (MNXR56779_i), EC 1.12.7.2, 1.12.99.-
   2 H(+) + reduced ferredoxin <=> oxidized ferredoxin + H2  (intracellular)
   Genes: Shal_1409 or MetaCyc_GH1X_1440_MONOMER or MetaCyc_GH1X_1439_MONOMER
   KEGG R00019

2. MNXR57132_i, EC 1.2.7.4
   H(+) + CO(2) + reduced ferredoxin <=> oxidized ferredoxin + H2O + carbon monoxide  (intracellular)

3. MNXR61853_i, EC 2.3.1.169
   CoA + a [methyl-Co(III) corrinoid Fe-S protein] + carbon monoxide <=> acetyl-CoA(4-) + a [Co(I) corrinoid Fe-S protein]  (intracellular)
   Genes: MetaCyc_GH1X_1756_MONOMER

4. MNXR20546_i, EC 2.1.1.258
   5-methyltetrahydrofolate(2-) + a [Co(I) corrinoid Fe-S protein] <=> (6S)-5,6,7,8-tetrahydrofolate + a [methyl-Co(III) corrinoid Fe-S protein]  (intracellular)

5. MNXR20390_i, EC 2.1.2.10
   a [glycine-cleavage complex H protein] N6-aminomethyldihydrolipoyl-L-lysine + (6S)-5,6,7,8-tetrahydrofolate <=> a [glycine-cleavage complex H protein] N6-dihydrolipoyl-L-lysine + NH4(+) + (6R)-5,10-methylenetetrahydrofolate  (intracellular)
   Genes: MetaCyc_GH1X_738_MONOMER or MetaCyc_GH1X_3495_MONOMER

6. MNXR23378_i, EC 1.8.1.4
   H(+) + NADH(2-) + a [glycine-cleavage complex H protein] N6-lipoyl-L-lysine <=> a [glycine-cleavage complex H protein] N6-dihydrolipoyl-L-lysine + NAD(+)  (intracellular)
   Genes: MetaCyc_GH1X_487_MONOMER or MetaCyc_GH1X_3495_MONOMER

7. 2-Propyn-1-al:NAD+ oxidoreductase (MNXR15207_i), EC 1.2.1.3
   H2O + prop-2-ynal + NAD(+) <=> 2 H(+) + NADH(2-) + propynoate  (intracellular)
   Genes: Shal_0328
   KEGG R02940

8. pyruvate:NAD+ 2-oxidoreductase (CoA-acetylating) (MNXR4132_i), EC 1.2.1.-, 1.2.1.51, 1.2.4.1, 1.8.1.4, 2.3.1.12
   CoA + pyruvate + NAD(+) <=> NADH(2-) + CO(2) + acetyl-CoA(4-)  (intracellular)
   Genes: Shal_0476 or Shal_0477 or Shal_0478 or Shal_2592 or MetaCyc_GH1X_487_MONOMER
   KEGG R00209

9. Acetyl-CoA:carbon-dioxide ligase (ADP-forming) (MNXR48676_i), EC 6.4.1.2
   acetyl-CoA(4-) + Carboxybiotin-carboxyl-carrier protein <=> malonyl-CoA(5-) + Holo-[carboxylase]  (intracellular)
   Genes: Shal_0595
   KEGG R04386

10. biotin-carboxyl-carrier-protein:carbon-dioxide ligase (ADP-forming) (MNXR48675_i), EC 6.3.4.14
   ATP + bicarbonate + Holo-[carboxylase] <=> Carboxybiotin-carboxyl-carrier protein + ADP + phosphate  (intracellular)
   Genes: Shal_0595
   KEGG R04385

11. Tetrahydrosarcinapterin + Acetyl-CoA <=> 5-Methyl-H4SPT + CoA + CO (R10219_i), EC 2.3.1.-
   5,6,7,8-tetrahydrosarcinapterin + acetyl-CoA(4-) <=> 5-methyltetrahydrosarcinapterin(4-) + CoA + carbon monoxide(1+)  (intracellular)
   Genes: Shal_0652
   KEGG R10219

12. MNXR63875_i, EC 6.4.1.2
   a biotinylated [BCCP dimer] + malonyl-CoA <=> a carboxylated-biotinylated [BCCP dimer] + acetyl-CoA(4-)  (intracellular)

13. MNXR20175_i, EC 6.3.4.14
   H(+) + a carboxylated-biotinylated [BCCP dimer] + ADP + phosphate <=> ATP + bicarbonate + a biotinylated [BCCP dimer]  (intracellular)

14. MNXR22361_i, EC 6.4.1.-
   H(+) + 3-oxo-24-(isopropanoyl)-cholest-4,24-dien-26-oyl-CoA + ADP + phosphate <=> 3-oxo-24-ethyl-cholest-4,24-dien-26-oyl-CoA + ATP + bicarbonate  (intracellular)

15. MNXR62687_i, EC 1.3.99.-
   3-oxo-24-ethyl-cholest-4,24-dien-26-oyl-CoA + AH2 <=> 3-oxo-24-ethyl-cholest-4-en-26-oyl-CoA + an oxidized electron acceptor  (intracellular)

16. MNXR22363_i, EC 6.2.1.-
   2 H(+) + 3-oxo-24-ethyl-cholest-4-en-26-oate + CoA + ATP <=> 3-oxo-24-ethyl-cholest-4-en-26-oyl-CoA + diphosphate(3-) + AMP  (intracellular)

17. MNXR63877_i
   ATP + octanoate + lipoylprotein <=> diphosphate(3-) + AMP + a [lipoyl-carrier protein] N6-octanoyl-L-lysine  (intracellular)

18. MNXR63990_i, EC 2.8.1.8
   2 5'-deoxyadenosine + 2 L-methionine zwitterion + a [lipoyl-carrier protein] N6-lipoyl-L-lysine <=> 2 S-adenosyl-L-methionine + a [lipoyl-carrier protein] N6-octanoyl-L-lysine + 2 hydrogen sulfide  (intracellular)
   Genes: MetaCyc_GH1X_3353_MONOMER

19. MNXR63989_i, EC 2.3.1.181
   an octanoyl-[acp] + lipoylprotein <=> a [lipoyl-carrier protein] N6-octanoyl-L-lysine + holo-[acyl-carrier protein]  (intracellular)
   Genes: MetaCyc_GH1X_3352_MONOMER

20. acyl-ACP:sn-glycerol-3-phosphate 1-O-acyltransferase (MNXR61130_i), EC 2.3.1.15
   sn-glycerol 3-phosphate(2-) + acyl-[acyl-carrier protein] <=> 1-acyl-sn-glycerol 3-phosphate + holo-[acyl-carrier protein]  (intracellular)
   Genes: MetaCyc_GH1X_1027_MONOMER or MetaCyc_GH1X_1833_MONOMER or MetaCyc_GH1X_275_MONOMER
   KEGG R09380

21. MNXR63931_i, EC 2.3.1.51
   a 1,2-diacylglycerol-3-phosphate + holo-[acyl-carrier protein] <=> 1-acyl-sn-glycerol 3-phosphate + a 2,3,4-saturated fatty acyl-[acp]  (intracellular)
   Genes: MetaCyc_GH1X_3921_MONOMER

22. acyl-ACP:1-acyl-sn-glycerol-3-phosphate 2-O-acyltransferase (MNXR61131_i), EC 2.3.1.51
   a 1,2-diacylglycerol-3-phosphate + holo-[acyl-carrier protein] <=> 1-acyl-sn-glycerol 3-phosphate + acyl-[acyl-carrier protein]  (intracellular)
   Genes: MetaCyc_GH1X_3921_MONOMER
   KEGG R09381

23. RXN-13835
   acyl-[acyl-carrier protein] + a reduced flavodoxin + dioxygen <=> a 7-hydroxy-long-chain acyl-[acp]: + an oxidized flavodoxin + H2O  (intracellular)

24. RXN-13837
   7-oxoheptanoyl-[acyl-carrier-protein]: + an oxidized flavodoxin + H2O <=> a pimelyl-[acp] + a reduced flavodoxin + H(+)  (intracellular)

25. MNXR21513_i, EC 3.1.1.85
   H(+) + a pimelyl-[acp] + methanol <=> a pimelyl-[acp] methyl ester + H2O  (intracellular)

26. MNXR21512_i, EC 1.3.1.10
   H(+) + an enoylpimelyl-[acp] methyl ester + NADPH <=> a pimelyl-[acp] methyl ester + NADP(+)  (intracellular)

27. MNXR32099_i, EC 1.3.1.54
   H(+) + NADPH + precorrin-6A <=> NADP(+) + precorrin-6B  (intracellular)

28. MNXR1262_i
   H(+) + cobalt-precorrin-6A + NADPH <=> cobalt-precorrin-6B + NADP(+)  (intracellular)

29. MNXR17541_i, EC 2.1.1.-
   H(+) + S-adenosyl-L-homocysteine + cobalt-precorrin-7 <=> S-adenosyl-L-methionine + cobalt-precorrin-6B  (intracellular)

30. RXN-13826
   precorrin-7: C44H52N4O14 + S-adenosyl-L-methionine <=> precorrin-8X(7-) + S-adenosyl-L-homocysteine + 2 H(+)  (intracellular)

31. RXN-13824
   precorrin-6B + S-adenosyl-L-methionine <=> precorrin-7: C44H52N4O14 + S-adenosyl-L-homocysteine + CO(2) + 3 H(+)  (intracellular)

32. MNXR32316_i, EC 2.1.1.152
   H(+) + S-adenosyl-L-homocysteine + acetate + precorrin-6A <=> precorrin-5(8-) + S-adenosyl-L-methionine + H2O  (intracellular)

33. MNXR36765_i, EC 2.1.1.131
   2 H(+) + precorrin-4(8-) + S-adenosyl-L-homocysteine <=> S-adenosyl-L-methionine + precorrin-3B  (intracellular)

34. MNXR37261_i, EC 1.14.13.83
   H2O + NAD(+) + precorrin-3B <=> H(+) + NADH(2-) + precorrin-3A(7-) + dioxygen  (intracellular)

35. 2-Oxoglutarate dehydrogenase complex (MNXR595_i), EC 1.2.1.52, 1.2.4.2, 1.8.1.4, 2.3.1.61
   CoA + 2-oxoglutarate + NAD(+) <=> NADH(2-) + CO(2) + succinyl-CoA(5-)  (intracellular)
   Genes: Shal_0478 or Shal_2488 or Shal_2489
   KEGG R08549

36. 3-methyl-2-oxobutanoate:[dihydrolipoyllysine-residue (2-methylpropanoyl)transferase] lipoyllysine 2-oxidoreductase (decarboxylating, acceptor-2-methylpropanoylating) (MNXR48459_i), EC 1.2.4.4
   H(+) + 3-methyl-2-oxobutanoate + Enzyme N6-(lipoyl)lysine <=> CO(2) + [Dihydrolipoyllysine-residue (2-methylpropanoyl)transferase] S-(2-methylpropanoyl)dihydrolipoyllysine  (intracellular)
   Genes: Shal_2233 or Shal_2234
   KEGG R01701

37. (S)-3-Methyl-2-oxopentanoate:[dihydrolipoyllysine-residue (2-methylpropanoyl)transferase] lipoyllysine 2-oxidoreductase (decarboxylating, acceptor-2-methylpropanoylating) (MNXR48658_i), EC 1.2.4.4
   H(+) + (S)-3-methyl-2-oxovalerate + Enzyme N6-(lipoyl)lysine <=> CO(2) + [Dihydrolipoyllysine-residue (2-methylpropanoyl)transferase] S-(2-methylbutanoyl)dihydrolipoyllysine  (intracellular)
   Genes: Shal_2233 or Shal_2234
   KEGG R04225

38. 4-methyl-2-oxopentanoate:[dihydrolipoyllysine-residue (2-methylpropanoyl)transferase] lipoyllysine 2-oxidoreductase (decarboxylating, acceptor-2-methylpropanoylating) (MNXR48460_i), EC 1.2.4.4
   H(+) + 4-methyl-2-oxopentanoate + Enzyme N6-(lipoyl)lysine <=> CO(2) + [Dihydrolipoyllysine-residue (2-methylpropanoyl)transferase] S-(3-methylbutanoyl)dihydrolipoyllysine  (intracellular)
   Genes: Shal_2233 or Shal_2234
   KEGG R01702

39. 2-oxoglutarate:[dihydrolipoyllysine-residue succinyltransferase]-lipoyllysine 2-oxidoreductase (decarboxylating, acceptor-succinylating) (MNXR48458_i), EC 1.2.4.2
   2 H(+) + 2-oxoglutarate + Enzyme N6-(lipoyl)lysine <=> CO(2) + [Dihydrolipoyllysine-residue succinyltransferase] S-succinyldihydrolipoyllysine  (intracellular)
   Genes: Shal_0478 or Shal_2488 or Shal_2489
   KEGG R01700

40. R09094 (MNXR55423_i)
   H(+) + formate <=> CO(2) + H2  (intracellular)
   Genes: Shal_0105 or Shal_0106 or Shal_0107 or Shal_0109 or Shal_0110 or Shal_0111 or Shal_0113 or Shal_0114 or Shal_0115 or Shal_0492 or Shal_0493 or Shal_0494 or Shal_0495 or Shal_0662 or Shal_0807 or Shal_1410 or Shal_4014 or Shal_4023 or MetaCyc_GH1X_677_MONOMER
   KEGG R09094

41. RXN-13158.c (MNXR5662_i), EC 1.1.1.85
   NAD(+) + (2R,3S)-3-isopropylmalate(2-) <=> NADH(2-) + CO(2) + 4-methyl-2-oxopentanoate  (intracellular)
   Genes: Shal_0439 or MetaCyc_GH1X_443_MONOMER
   KEGG R10052

42. MNXR61998_i, EC 1.2.4.4
   H(+) + 4-methyl-2-oxopentanoate + an [apo BCAA dehydrogenase E2 protein] N6-lipoyl-L-lysine <=> a [apo BCAA dehydrogenase E2 protein] N6-S-[3-methylbutanoyl]dihydrolipoyl-L-lysine + CO(2)  (intracellular)
   Genes: MetaCyc_GH1X_2320_MONOMER

43. MNXR61993_i, EC 2.3.1.168
   a [apo BCAA dehydrogenase E2 protein] N6-S-[3-methylbutanoyl]dihydrolipoyl-L-lysine + CoA <=> an [apo BCAA dehydrogenase E2 protein] N6-dihydrolipoyl-L-lysine + isovaleryl-CoA  (intracellular)
   Genes: MetaCyc_GH1X_2318_MONOMER

44. MNXR37192_i, EC 2.3.1.168
   2-methylbutanoyl-CoA + an [apo BCAA dehydrogenase E2 protein] N6-dihydrolipoyl-L-lysine <=> [lipoamide acyltransferase] N6-S-[2-methylbutanoyl]dihydrolipoyl-L-lysine + CoA  (intracellular)
   Genes: MetaCyc_GH1X_2318_MONOMER

45. MNXR20554_i, EC 1.2.4.4
   (S)-3-methyl-2-oxovalerate + an [apo BCAA dehydrogenase E2 protein] N6-lipoyl-L-lysine <=> [lipoamide acyltransferase] N6-S-[2-methylbutanoyl]dihydrolipoyl-L-lysine + CO(2)  (intracellular)
   Genes: MetaCyc_GH1X_2320_MONOMER

46. MNXR9219_i, EC 2.1.1.196
   2 H(+) + S-adenosyl-L-methionine + cobalt-precorrin-7 <=> CO(2) + S-adenosyl-L-homocysteine + cobalt-precorrin-8x  (intracellular)

47. MNXR37818_i
   cobalt-precorrin-8x <=> cobyrinate  (intracellular)

48. MNXR63614_i, EC 6.3.5.11
   2 H2O + 2 ATP + 2 L-glutamine zwitterion + cobyrinate <=> 3 H(+) + 2 ADP + 2 L-glutamate + 2 phosphate + cob(II)yrinic acid a,c diamide(4-)  (intracellular)
   Genes: MetaCyc_GH1X_1496_MONOMER or MetaCyc_GH1X_1503_MONOMER or MetaCyc_GH1X_4453_MONOMER

49. MNXR62101_i, EC 1.16.8.1
   3 H(+) + flavin mononucleotide + 2 cob(I)yrinate a,c-diamide <=> FMNH2 + 2 cob(II)yrinic acid a,c diamide(4-)  (intracellular)
   Genes: MetaCyc_GH1X_757_MONOMER

50. MNXR23444_i, EC 1.14.99.40
   H(+) + NADH(2-) + FMNH2 + dioxygen <=> 5,6-dimethylbenzimidazole + D-erythrose 4-phosphate(2-) + unknown + NAD(+)  (intracellular)
   Genes: MetaCyc_GH1X_757_MONOMER

51. MNXR24134_i
   selenophosphate + tRNA containing 5-methylaminomethyl-2-thiouridylate <=> tRNA containing 5-methylaminomethyl-2-selenouridine + unknown  (intracellular)
   Genes: MetaCyc_GH1X_4305_MONOMER

52. MNXR61936_i, EC 1.3.1.76
   2 H(+) + NADH(2-) + sirohydrochlorin <=> H(+) + precorrin-2(7-) + NAD(+)  (intracellular)
   Genes: MetaCyc_GH1X_1612_MONOMER

53. MNXR4115_i, EC 2.1.1.130
   H(+) + precorrin-3A(7-) + S-adenosyl-L-homocysteine <=> S-adenosyl-L-methionine + precorrin-2(7-)  (intracellular)

54. MNXR63613_i, EC 4.99.1.3
   4 H(+) + cobalt-precorrin-2 <=> precorrin-2(7-) + Co(2+)  (intracellular)

55. MNXR6043_i, EC 2.1.1.107
   S-adenosyl-L-homocysteine + precorrin-2(7-) <=> S-adenosyl-L-methionine + precorrin-1(8-)  (intracellular)
   Genes: MetaCyc_GH1X_1380_MONOMER or MetaCyc_GH1X_2413_MONOMER or MetaCyc_GH1X_4200_MONOMER

56. S-adenosyl-L-methionine:uroporphyrinogen-III C-methyltransferase (MNXR5475_i), EC 2.1.1.107
   H(+) + S-adenosyl-L-homocysteine + precorrin-1(8-) <=> S-adenosyl-L-methionine + uroporphyrinogen III(8-)  (intracellular)
   Genes: MetaCyc_GH1X_1612_MONOMER
   KEGG R07237

57. MNXR9218_i, EC 2.1.1.195
   2 H(+) + S-adenosyl-L-homocysteine + cobalt-precorrin-6A <=> S-adenosyl-L-methionine + cobalt-precorrin-5B  (intracellular)

58. MNXR9226_i, EC 3.7.1.12
   H2O + cobalt-precorrin-5A <=> H(+) + cobalt-precorrin-5B + acetaldehyde  (intracellular)

59. MNXR62271_i, EC 1.1.5.5
   ethanol + L-glutamine residue <=> an ubiquinol + acetaldehyde  (intracellular)
   Genes: MetaCyc_GH1X_2080_MONOMER or MetaCyc_GH1X_2336_MONOMER

60. MNXR61449_i, EC 1.10.2.2
   2 a reduced c-type cytochrome + L-glutamine residue <=> an ubiquinol + 2 ferricytochrome c  (intracellular)
   Genes: MetaCyc_GH1X_3748_MONOMER

61. MNXR61470_i, EC 1.5.5.1
   a reduced electron-transfer flavoprotein + L-glutamine residue <=> an ubiquinol + an oxidized electron-transfer flavoprotein  (intracellular)
   Genes: MetaCyc_GH1X_125_MONOMER or MetaCyc_GH1X_2228_MONOMER

62. MNXR62587_i, EC 1.10.3.10, 1.10.3.11
   5 H(+) + 2 H2O + 2 L-glutamine residue <=> 5 H(+) + 2 an ubiquinol + dioxygen  (intracellular)
   Genes: MetaCyc_GH1X_1184_MONOMER or MetaCyc_GH1X_1412_MONOMER

63. MNXR63906_i, EC 1.10.3.-
   4 H(+) + 2 H2O + 2 L-glutamine residue <=> 4 H(+) + 2 an ubiquinol + dioxygen  (intracellular)
   Genes: MetaCyc_GH1X_1184_MONOMER or MetaCyc_GH1X_1412_MONOMER

64. MNXR21696_i, EC 2.1.1.64
   H(+) + an ubiquinol + S-adenosyl-L-homocysteine <=> S-adenosyl-L-methionine + a demethylated ubiquinol  (intracellular)
   Genes: MetaCyc_GH1X_2120_MONOMER

65. MNXR37817_i, EC 2.1.1.133
   S-adenosyl-L-homocysteine + cobalt-precorrin-5A <=> S-adenosyl-L-methionine + cobalt-precorrin-4  (intracellular)

66. MNXR37816_i, EC 2.1.1.131
   H(+) + S-adenosyl-L-methionine + cobalt-precorrin-3 <=> S-adenosyl-L-homocysteine + cobalt-precorrin-4  (intracellular)

67. MNXR37815_i, EC 2.1.1.151
   H(+) + S-adenosyl-L-homocysteine + cobalt-precorrin-3 <=> S-adenosyl-L-methionine + cobalt-precorrin-2  (intracellular)

68. MNXR56999_i, EC 2.1.1.34
   H(+) + a 2'-O-methylguanosine18 in tRNA + S-adenosyl-L-homocysteine <=> S-adenosyl-L-methionine + a guanosine18 in tRNA  (intracellular)
   Genes: MetaCyc_GH1X_392_MONOMER

69. MNXR24120_i, EC 2.4.99.17
   2 H(+) + an epoxyqueuosine34 in tRNA + adenine + L-methionine zwitterion <=> a 7-aminomethyl-7-deazaguanosine34 in tRNA + S-adenosyl-L-methionine  (intracellular)
   Genes: MetaCyc_GH1X_1605_MONOMER

70. MNXR63854_i, EC 2.4.2.29
   7-ammoniomethyl-7-deazaguanine + a guanine34 in tRNA <=> a 7-aminomethyl-7-deazaguanosine34 in tRNA + guanine  (intracellular)
   Genes: MetaCyc_GH1X_1606_MONOMER

71. MNXR62085_i, EC 2.4.2.29
   H(+) + queuine + a guanine34 in tRNA <=> guanine + queuosine at position 34 of a tRNA  (intracellular)
   Genes: MetaCyc_GH1X_1606_MONOMER

72. MNXR49556_i
   an epoxyqueuosine34 in tRNA <=> queuosine at position 34 of a tRNA  (intracellular)
   Genes: MetaCyc_GH1X_3395_MONOMER

73. MNXR24172_i, EC 3.2.2.1
   H2O + guanosine <=> aldehydo-D-ribose + guanine  (intracellular)

74. MNXR6175_i, EC 3.2.2.3
   H2O + uridine <=> uracil + aldehydo-D-ribose  (intracellular)
   Genes: MetaCyc_GH1X_2513_MONOMER

75. MNXR62118_i, EC 2.7.1.15
   H(+) + ADP + D-ribose 5-phosphate <=> aldehydo-D-ribose + ATP  (intracellular)
   Genes: MetaCyc_GH1X_592_MONOMER

76. MNXR5507_i, EC 3.2.2.-
   H2O + cytidine <=> aldehydo-D-ribose + cytosine  (intracellular)

77. MNXR24255_i
   beta-D-ribose <=> aldehydo-D-ribose  (intracellular)

78. MNXR20082_i, EC 3.2.2.7
   H2O + adenosine <=> adenine + aldehydo-D-ribose  (intracellular)
   Genes: MetaCyc_GH1X_4457_MONOMER

79. MNXR22786_i
   H(+) + ribose-1-arsenate + dihydrolipoate <=> lipoate + aldehydo-D-ribose + arsenite(1-)  (intracellular)
   Genes: MetaCyc_GH1X_2415_MONOMER

80. MNXR24028_i, EC 1.20.4.1
   H2O + arsenite(1-) + an oxidized glutaredoxin <=> a reduced glutaredoxin + arsenate(2-)  (intracellular)
   Genes: MetaCyc_GH1X_2415_MONOMER

81. MNXR20655_i, EC 1.8.4.-
   2 glutathione + an oxidized glutaredoxin <=> glutathione disulfide(2-) + a reduced glutaredoxin  (intracellular)

82. MNXR62674_i, EC 1.8.4.9
   3 H(+) + selenous acid + AMP + glutathione disulfide(2-) <=> 2 H(+) + adenosine 5'-phosphoselenate + 2 glutathione  (intracellular)

83. S-(2-Hydroxyacyl)glutathione hydrolase (MNXR59599_i), EC 3.1.2.6
   H2O + S-(2-hydroxyacyl)glutathione <=> glutathione + 2-hydroxy carboxylate  (intracellular)
   Genes: MetaCyc_GH1X_1930_MONOMER
   KEGG R04090

84. MNXR63158_i, EC 2.5.1.18
   glutathione + 4-hydroxynon-2-enal <=> 4-hydroxy-2-nonenal-glutathione conjugate  (intracellular)
   Genes: MetaCyc_GH1X_3431_MONOMER

85. MNXR20437_i, EC 2.5.1.18
   glutathione + RX <=> HX + a glutathione-toxin conjugate  (intracellular)
   Genes: MetaCyc_GH1X_3431_MONOMER

86. MNXR61974_i, EC 2.5.1.18
   H(+) + 2,4-dinitrophenyl-S-glutathione + Cl(-) <=> 1-chloro-2,4-dinitrobenzene + glutathione  (intracellular)
   Genes: MetaCyc_GH1X_3431_MONOMER

87. MNXR24790_i
   elemental sulfur + glutathione <=> S-sulfanylglutathionate(1-)  (intracellular)

88. MNXR23095_i
   glutathione + intracellular S0 <=> S-sulfanylglutathionate(1-)  (intracellular)

89. MNXR37333_i
   2 H(+) + 2 S-sulfanylglutathionate(1-) <=> bisorganyltrisulfane + hydrogen sulfide  (intracellular)

90. MNXR37787_i
   H(+) + poly(sulfide) macromolecule <=> elemental sulfur + hydrogen sulfide  (intracellular)

91. MNXR37478_i
   a DsrC protein with an intramolecular disulfide bond + hydrogen sulfide <=> [DsrC] persulfide  (intracellular)

92. MNXR21811_i, EC 1.8.99.1
   3 H2O + [DsrC] persulfide <=> HSO(3)(-) + a DsrC protein with an intramolecular disulfide bond  (intracellular)
   Genes: MetaCyc_GH1X_3661_MONOMER or MetaCyc_GH1X_3662_MONOMER

93. MNXR21792_i
   a DsrC protein with an intramolecular disulfide bond <=> a DsrC sulfur carrier protein  (intracellular)

94. MNXR21790_i, EC 1.8.99.1
   3 H2O + [DsrC] persulfide <=> HSO(3)(-) + a DsrC sulfur carrier protein  (intracellular)
   Genes: MetaCyc_GH1X_3661_MONOMER or MetaCyc_GH1X_3662_MONOMER

95. MNXR21810_i
   a DsrEFH complex + [DsrC] persulfide <=> [DsrEFH complex] persulfide + a DsrC sulfur carrier protein  (intracellular)

96. MNXR37480_i
   a DsrEFH complex + a perthiol <=> [DsrEFH complex] persulfide + holo-[acyl-carrier protein]  (intracellular)

97. MNXR37479_i
   intracellular S0 + holo-[acyl-carrier protein] <=> a perthiol + intracellular S0  (intracellular)

98. MNXR38093_i, EC 2.3.1.191
   H(+) + UDP-2,3-bis(3-hydroxytetradecanoyl)-D-glucosamine(2-) + holo-[acyl-carrier protein] <=> UDP-3-O-[(3R)-3-hydroxytetradecanoyl]-D-glucosamine(1-) + an (3R)-3-hydroxymyristoyl-[acp]  (intracellular)
   Genes: MetaCyc_GH1X_3071_MONOMER

99. MNXR23879_i, EC 4.2.1.59
   H2O + a trans tetradec-2-enoyl-[acp] <=> an (3R)-3-hydroxymyristoyl-[acp]  (intracellular)
   Genes: MetaCyc_GH1X_3070_MONOMER

100. MNXR38095_i, EC 2.3.1.129
   UDP-N-acetyl-alpha-D-glucosamine(2-) + an (3R)-3-hydroxymyristoyl-[acp] <=> UDP-3-O-[(3R)-3-hydroxytetradecanoyl]-N-acetyl-alpha-D-glucosamine + holo-[acyl-carrier protein]  (intracellular)
   Genes: MetaCyc_GH1X_3069_MONOMER

101. MNXR37931_i
   a cis-Δ3-decenoyl-[acp] + a malonyl-[acp] <=> a 3-oxo-cis-Δ5-dodecenoyl-[acp] + CO(2) + holo-[acyl-carrier protein]  (intracellular)
   Genes: MetaCyc_GH1X_373_MONOMER or MetaCyc_GH1X_2920_MONOMER

102. MNXR24130_i, EC 1.1.1.100
   H(+) + a 3-oxo-cis-Δ5-dodecenoyl-[acp] + NADPH <=> a 3R-hydroxy cis Δ5-dodecenoyl-[acp] + NADP(+)  (intracellular)
   Genes: MetaCyc_GH1X_1836_MONOMER

103. MNXR24131_i, EC 4.2.1.59
   a trans-Δ3-cis-Δ5-dodecenoyl-[acp] + H2O <=> a 3R-hydroxy cis Δ5-dodecenoyl-[acp]  (intracellular)

104. MNXR21508_i, EC 1.3.1.10
   H(+) + an enoylglutaryl-[acp] methyl ester + NADPH <=> a glutaryl-[acp] methyl ester + NADP(+)  (intracellular)

105. MNXR37413_i, EC 2.3.1.41
   a 3-oxo-pimelyl-[acp] methyl ester + CO(2) + holo-[acyl-carrier protein] <=> a glutaryl-[acp] methyl ester + a malonyl-[acp]  (intracellular)
   Genes: MetaCyc_GH1X_1834_MONOMER or MetaCyc_GH1X_2655_MONOMER

106. MNXR62388_i, EC 2.3.1.180
   a 3-oxo-glutaryl-[acp] methyl ester + CoA + CO(2) <=> a malonyl-[acp] + malonyl-CoA methyl ester  (intracellular)

107. MNXR19386_i, EC 2.3.1.180
   CoA + CO(2) + an acetoacetyl-[acp] <=> acetyl-CoA(4-) + a malonyl-[acp]  (intracellular)
   Genes: MetaCyc_GH1X_373_MONOMER or MetaCyc_GH1X_2920_MONOMER

108. MNXR37790_i
   a 3-oxo-petroslinoyl-[acp] + CO(2) + holo-[acyl-carrier protein] <=> a Δ4-hexadecenoyl-[acp] + a malonyl-[acp]  (intracellular)

109. MNXR64084_i, EC 2.3.1.41
   a cis-delta15-C34:1-[acp] + a malonyl-[acp] <=> a cis-delta17-3-oxo-C36:1-[acp] + CO(2) + holo-[acyl-carrier protein]  (intracellular)
   Genes: MetaCyc_GH1X_1834_MONOMER or MetaCyc_GH1X_2655_MONOMER

110. MNXR64086_i, EC 1.1.1.100
   H(+) + a cis-delta17-3-oxo-C36:1-[acp] + NADPH <=> a cis-delta17-3-hydroxyC36:1-[acp] + NADP(+)  (intracellular)
   Genes: MetaCyc_GH1X_1836_MONOMER

111. MNXR63284_i, EC 1.1.1.36
   H(+) + NADPH + acetoacetyl-CoA <=> (R)-3-hydroxybutanoyl-CoA(4-) + NADP(+)  (intracellular)
   Genes: MetaCyc_GH1X_2843_MONOMER

112. RXN-14050
   1-pyrroline-3-hydroxy-5-carboxylate + NADP(+) + 2 H2O <=> NADPH + H(+) + 4-hydroxy-L-glutamate: C5H8NO5  (intracellular)
   Genes: MetaCyc_GH1X_3703_MONOMER

113. primary_alcohol:NADP+ oxidoreductase (MNXR14636_i), EC 1.1.1.2, 1.1.1.71
   H(+) + aldehyde + NADPH <=> NADP(+) + a primary alcohol  (intracellular)
   Genes: MetaCyc_GH1X_2080_MONOMER or MetaCyc_GH1X_2336_MONOMER
   KEGG R00625, R07328

114. Glycerophosphodiester glycerophosphohydrolase (MNXR59196_i), EC 3.1.4.46
   H2O + glycerol 1-phosphodiester <=> H(+) + sn-glycerol 3-phosphate(2-) + a primary alcohol  (intracellular)
   Genes: MetaCyc_GH1X_3500_MONOMER or MetaCyc_GH1X_3769_MONOMER
   KEGG R00857

115. alcohol:azurin oxidoreductase (MNXR37389_i), EC 1.1.9.1
   a primary alcohol + an oxidized azurin <=> aldehyde + a reduced azurin  (intracellular)
   Genes: MetaCyc_GH1X_2080_MONOMER or MetaCyc_GH1X_2336_MONOMER
   KEGG R09480

116. MNXR37386_i, EC 1.1.2.7
   2 an oxidized cytochrome cL + a primary alcohol <=> 2 a reduced cytochrome cL + aldehyde  (intracellular)
   Genes: MetaCyc_GH1X_2080_MONOMER or MetaCyc_GH1X_2336_MONOMER

117. MNXR37387_i, EC 1.1.2.8
   a primary alcohol + 2 an oxidized cytochrome c550 <=> aldehyde + 2 a reduced cytochrome c550  (intracellular)
   Genes: MetaCyc_GH1X_2080_MONOMER or MetaCyc_GH1X_2336_MONOMER

118. aldehyde:ferredoxin oxidoreductase (MNXR57133_i), EC 1.2.7.5
   3 H(+) + 2 reduced ferredoxin + fatty acid anion <=> 2 oxidized ferredoxin + H2O + aldehyde  (intracellular)
   Genes: MetaCyc_GH1X_708_MONOMER
   KEGG R07158

119. aldehyde:NADP+ oxidoreductase (MNXR7114_i), EC 1.2.1.4, 1.2.1.5
   H2O + aldehyde + NADP(+) <=> 2 H(+) + NADPH + fatty acid anion  (intracellular)
   Genes: MetaCyc_GH1X_332_MONOMER or MetaCyc_GH1X_1003_MONOMER or MetaCyc_GH1X_2177_MONOMER or MetaCyc_GH1X_2653_MONOMER or MetaCyc_GH1X_3549_MONOMER or MetaCyc_GH1X_3997_MONOMER
   KEGG R00634

120. Acyl phosphate phosphohydrolase (MNXR6741_i), EC 3.6.1.7
   H(+) + fatty acid anion + phosphate <=> acyl monophosphate + H2O  (intracellular)
   Genes: MetaCyc_GH1X_1663_MONOMER
   KEGG R00539

121. Monocarboxylic acid amide amidohydrolase (MNXR35946_i), EC 3.5.1.4
   H2O + monocarboxylic acid amide <=> H(+) + NH4(+) + fatty acid anion  (intracellular)
   Genes: MetaCyc_GH1X_2219_MONOMER
   KEGG R03909

122. N-Acyl-L-aspartate amidohydrolase (MNXR54127_i), EC 3.5.1.15
   H2O + N-acyl-L-aspartic acid <=> L-aspartate(1-) + fatty acid anion  (intracellular)
   Genes: MetaCyc_GH1X_805_MONOMER
   KEGG R00546

123. MNXR61866_i, EC 2.5.1.26
   fatty acid anion + 1-alkyl-glycerone 3-phosphate <=> 1-acylglycerone 3-phosphate + fatty alcohol  (intracellular)
   Genes: MetaCyc_GH1X_3450_MONOMER

124. 1,2-Diacyl-sn-glycerol acylhydrolase (MNXR59385_i), EC 3.1.1.-, 3.1.1.3
   H2O + 1,2-diacyl-sn-glycerol <=> H(+) + 2-acylglycerol + fatty acid anion  (intracellular)
   KEGG R02688

125. MNXR63184_i
   2-acylglycerol <=> a monoacylglycerol  (intracellular)

126. N-Acyl-D-aspartate amidohydrolase (MNXR54743_i), EC 3.5.1.83
   H2O + N-acyl-D-aspartic acid <=> fatty acid anion + D-aspartate(1-)  (intracellular)
   Genes: MetaCyc_GH1X_3885_MONOMER
   KEGG R02182

127. Carboxylic-ester hydrolase (MNXR59173_i), EC 3.1.1.1
   H(+) + fatty acid anion + a primary alcohol <=> carboxylic ester + H2O  (intracellular)
   Genes: MetaCyc_GH1X_248_MONOMER or MetaCyc_GH1X_2483_MONOMER
   KEGG R00630

128. MNXR20784_i, EC 6.3.4.5
   H(+) + canavaninosuccinate + diphosphate(3-) + AMP <=> O-ureidohomoserine + ATP + L-aspartate(1-)  (intracellular)
   Genes: MetaCyc_GH1X_4223_MONOMER

129. MNXR23556_i, EC 2.1.3.-
   carbamoyl phosphate(2-) + L-canaline <=> O-ureidohomoserine + phosphate  (intracellular)
   Genes: MetaCyc_GH1X_650_MONOMER or MetaCyc_GH1X_703_MONOMER or MetaCyc_GH1X_4224_MONOMER

130. Cystathionine L-homocysteine-lyase (deaminating) (MNXR14767_i), EC 4.4.1.8
   H2O + cystathionine <=> homocysteine zwitterion + NH4(+) + pyruvate  (intracellular)
   Genes: Shal_1732
   KEGG R01285

131. ammonia:acceptor oxidoreductase (MNXR56715_i), EC 1.7.99.1
   AH2 + hydroxylamine <=> NH4(+) + H2O + an oxidized electron acceptor  (intracellular)
   Genes: MetaCyc_GH1X_1117_MONOMER
   KEGG R00284

132. succinate:acceptor oxidoreductase (MNXR56677_i), EC 1.3.99.1
   AH2 + fumarate(2-) <=> succinate(2-) + an oxidized electron acceptor  (intracellular)
   Genes: Shal_0776 or Shal_2490 or Shal_2491 or Shal_2492 or Shal_2493 or Shal_2847 or Shal_3896 or Shal_3897 or Shal_3898 or Shal_3899 or MetaCyc_GH1X_857_MONOMER or MetaCyc_GH1X_2182_MONOMER or MetaCyc_GH1X_4027_MONOMER or MetaCyc_GH1X_792_MONOMER or MetaCyc_GH1X_2582_MONOMER or MetaCyc_GH1X_2583_MONOMER or MetaCyc_GH1X_4025_MONOMER
   KEGG R00412

133. hydrogen:(acceptor) oxidoreductase (MNXR57817_i), EC 1.12.1.2, 1.12.2.1, 1.12.99.6
   AH2 <=> an oxidized electron acceptor + H2  (intracellular)
   Genes: MetaCyc_GH1X_2349_MONOMER
   KEGG R07182

134. MNXR63425_i, EC 1.5.1.-
   4 H(+) + 2 4-hydroxy-1-pyrroline-2-carboxylate + AH2 <=> 2 cis-4-hydroxy-D-proline zwitterion + an oxidized electron acceptor  (intracellular)

135. NADH:acceptor oxidoreductase (MNXR56309_i), EC 1.6.99.3, 1.6.99.5
   H(+) + NADH(2-) + an oxidized electron acceptor <=> AH2 + NAD(+)  (intracellular)
   Genes: MetaCyc_GH1X_3619_MONOMER or MetaCyc_GH1X_3481_MONOMER or MetaCyc_GH1X_3482_MONOMER or MetaCyc_GH1X_3484_MONOMER
   KEGG R00281

136. MNXR63686_i, EC 1.1.1.-
   H(+) + 2-dehydro-L-idonate + AH2 <=> L-sorbosone 2,6-lactone + H2O + an oxidized electron acceptor  (intracellular)
   Genes: MetaCyc_GH1X_3774_MONOMER

137. MNXR63616_i
   L-xylo-hexos-2-ulose <=> L-sorbosone 2,6-lactone  (intracellular)

138. MNXR63618_i
   H(+) + ascorbate + AH2 <=> L-sorbosone 1,4-lactone + an oxidized electron acceptor  (intracellular)
   Genes: MetaCyc_GH1X_3774_MONOMER

139. MNXR63617_i
   L-xylo-hexos-2-ulose <=> L-sorbosone 1,4-lactone  (intracellular)

140. (R)-2-hydroxy-acid:acceptor 2-oxidoreductase (MNXR56597_i), EC 1.1.99.6
   pyruvate + AH2 <=> (R)-lactate + an oxidized electron acceptor  (intracellular)
   Genes: MetaCyc_GH1X_811_MONOMER or MetaCyc_GH1X_939_MONOMER or MetaCyc_GH1X_2740_MONOMER or MetaCyc_GH1X_3771_MONOMER
   KEGG R00297

141. MNXR62777_i, EC 1.3.99.-
   H(+) + AH2 + N-methylmyosmine <=> (S)-nicotine + an oxidized electron acceptor  (intracellular)

142. MNXR62780_i
   H2O + an oxidized electron acceptor + 4-oxo-4-(pyridin-3-yl)butanoate <=> AH2 + 4-(6-hydroxypyridin-3-yl)-4-oxobutanoate  (intracellular)

143. NADPH:acceptor oxidoreductase (MNXR56260_i), EC 1.6.99.1, 1.6.99.6
   H(+) + NADPH + an oxidized electron acceptor <=> AH2 + NADP(+)  (intracellular)
   Genes: MetaCyc_GH1X_1290_MONOMER or MetaCyc_GH1X_2059_MONOMER or MetaCyc_GH1X_3609_MONOMER
   KEGG R00282

144. MNXR57578_i, EC 4.1.99.19
   2 H(+) + 2-iminoacetate + 5'-deoxyadenosine + L-methionine zwitterion + 4-methylphenol + an oxidized electron acceptor <=> S-adenosyl-L-methionine + AH2 + L-tyrosine zwitterion  (intracellular)
   Genes: MetaCyc_GH1X_1967_MONOMER

145. AMP,sulfite:acceptor oxidoreductase (adenosine-5'-phosphosulfate-forming) (MNXR56711_i), EC 1.8.99.2
   2 H(+) + AMP + HSO(3)(-) + an oxidized electron acceptor <=> AH2 + adenosine 5'-phosphosulfate  (intracellular)
   Genes: MetaCyc_GH1X_3660_MONOMER
   KEGG R00860

146. MNXR63289_i
   H(+) + 2-acetyllactate + an oxidized electron acceptor <=> CO(2) + butane-2,3-dione + AH2  (intracellular)

147. MNXR62255_i
   2 H(+) + ascorbate + an oxidized electron acceptor <=> AH2 + Ascorbate radical  (intracellular)

148. L-sorbose:acceptor 1-oxidoreductase (MNXR61183_i), EC 1.1.99.32
   AH2 + L-xylo-hexos-2-ulose <=> L-sorbopyranose + an oxidized electron acceptor  (intracellular)
   Genes: MetaCyc_GH1X_1071_MONOMER
   KEGG R09551

149. D-Sorbitol:(acceptor) 1-oxidoreductase (MNXR59278_i), EC 1.1.99.21
   AH2 + L-sorbopyranose <=> D-glucitol + an oxidized electron acceptor  (intracellular)
   KEGG R01697